SRR9274695.asm1 (Gibbons-Lab/2021_microbiome_course_data): Transport of unknown mechanism
Organism: an organism or community that the file does not name
7 reactions and 1 gene.
The model file names no subsystems; reactions are grouped by the subsystem or pathway that their identifiers have in BiGG, VMH, KEGG or MetaCyc, so a group may be only a fragment of its pathway.

reaction | equation | compartment | EC | gene rule | PMID
Acetamide transport, extracellular | Acetamide [extracellular space] => Acetamide [cytosol] | several | - | - | -
Release of biotin across the basolatral membrane | Biotin [cytosol] <=> Biotin [extracellular space] | several | - | - | -
DH23t | 2,3-Dihydroxybenzoate [cytosol] + H+ [cytosol] => 2,3-dihydroxybenzoate [extracellular space] | several | - | - | -
HAMt | Hydroxylamine [extracellular space] => Hydroxylamine [cytosol] | several | - | - | -
IBTOLt | Isobutanol [cytosol] => Isobutanol [extracellular space] | several | - | - | -
IVALt | Isovalerate [cytosol] => Isovalerate [extracellular space] | several | - | - | -
Inorganic phosphate exchange, diffusion | Phosphate [cytosol] => Phosphate [extracellular space] | several | - | k141_216_20 | -